A KEGG organism pathway
Organism: Picosynechococcus sp. PCC 7003 (Prokaryotes > Bacteria > Cyanobacteriota > Picosynechococcus)
Projected from a reference pathway through KEGG orthologs, so not all of it need apply to this organism.

Genes:
* AWQ21_07985: RNA-binding protein hfq [K03666]
* AWQ21_04055: anthranilate synthase component I [K01657; EC 4.1.3.27]
* AWQ21_09680: aminodeoxychorismate/anthranilate synthase component II [K01658; EC 4.1.3.27]
* AWQ21_02145: hypothetical protein [K12990; EC 2.4.1.-]
* AWQ21_00185: PhzF family phenazine biosynthesis protein [K06998; EC 5.3.3.17]
* AWQ21_01605: ABC transporter substrate-binding protein [K02055]
* AWQ21_09275: branched-chain amino acid ABC transporter substrate-binding protein [K01999]
* AWQ21_10700: flagellar biosynthesis protein FlgM [K01997]
* AWQ21_10695: branched-chain amino acid ABC transporter permease [K01998]
* livG (AWQ21_08605): high-affinity branched-chain amino acid ABC transporter ATP-binding protein LivG [K01995]
* AWQ21_08610: ABC transporter ATP-binding protein [K01996]
* AWQ21_04095: long-chain fatty acid--CoA ligase [K01897; EC 6.2.1.3]
* AWQ21_05765: cyclic nucleotide-binding protein [K10914]
* AWQ21_09155: transcriptional regulator [K10914]
* AWQ21_09485: hypothetical protein [K10914]
* AWQ21_07450: riboflavin biosynthesis protein RibD [K11752; EC 3.5.4.26, 1.1.1.193]
* AWQ21_02060: peptide ABC transporter substrate-binding protein [K02035]
* AWQ21_02340: peptide ABC transporter substrate-binding protein [K02035]
* AWQ21_08485: peptide ABC transporter substrate-binding protein [K02035]
* AWQ21_03330: ABC transporter substrate-binding protein [K02033]
* AWQ21_10895: ABC transporter permease [K02033]
* AWQ21_11725: ABC transporter substrate-binding protein [K02033]
* AWQ21_05030: peptide ABC transporter permease [K02034]
* AWQ21_07395: ABC transporter substrate-binding protein [K02034]
* AWQ21_10395: peptide ABC transporter permease [K02034]
* AWQ21_00600: mannose-1-phosphate guanyltransferase [K02031]
* AWQ21_13180: ABC transporter ATP-binding protein [K02031]
* AWQ21_04695: membrane protein insertase YidC [K03217]
* AWQ21_06995: serine protease [K14645; EC 3.4.21.-]
* AWQ21_04450: preprotein translocase subunit SecE [K03073]
* AWQ21_11300: preprotein translocase subunit SecG [K03075]
* AWQ21_04370: preprotein translocase subunit SecY [K03076]
* AWQ21_06365: preprotein translocase subunit SecA [K03070; EC 7.4.2.8]
* AWQ21_14065: signal recognition particle-docking protein FtsY [K03110]
* AWQ21_07890: signal recognition particle protein [K03106; EC 3.6.5.4]

The pathway described above: Quorum sensing - Picosynechococcus sp. PCC 7003
KEGG pathway syl02024
Class: Cellular Processes > Cellular community - prokaryotes

Quorum sensing (QS) is a regulatory system that allows bacteria to share information about cell density and adjust gene expression accordingly. All QS bacteria produce and release chemical signal molecules called autoinducers (AIs) that increase in concentration as a function of cell density. The most commonly studied AIs belong to one of the following three categories: acylated homoserine lactones, also referred to as AI-1, used by Gram-negative bacteria; peptide signals, used by Gram-positive bacteria; and AI-2, used by both Gram-negative and Gram-positive bacteria. QS can be divided into at least 4 steps: production of AIs by the bacterial cell; release of AIs, either actively or passively, into the surrounding environment; recognition of AIs by specific receptors; and leading to changes in gene regulation once they exceed a threshold concentration. The processes controlled by QS include virulence, competence, conjugation, antibiotic production, motility, sporulation, and biofilm formation.
